One subsystem of Alcanivorax-pacificus (paromita98/RECONSTRUCTION-OF-GENOME-SCALE-METABOLIC-MODEL), a genome-scale metabolic model of Isoalcanivorax pacificus: 5 reactions and 4 genes.

1. O-acetyl-L-homoserine:methanethiol 3-amino-3-carboxypropyltransferase, EC 2.5.1.49
   MTTL + O-Acetyl-L-homoserine → H+ + L-Methionine + Acetate  (cytosol)
   Genes: NZ_CP004387_1_1842699_1843880 or NZ_CP004387_1_3872893_3871658

2. O-acetyl-L-homoserine:hydrogen sulfide S-(3-amino-3-carboxypropyl)transferase, EC 2.5.1.49
   O-Acetyl-L-homoserine + H2S → Acetate + Homocysteine  (cytosol)
   Genes: NZ_CP004387_1_1842699_1843880 or NZ_CP004387_1_3872893_3871658

3. 5-Methylthio-5-deoxy-D-ribose-1-phosphate ketol-isomerase, EC 5.3.1.23
   methylthioribose-1-phosphate ⇌ methylthioribulose-1-phosphate  (cytosol)
   Genes: NZ_CP004387_1_2143153_2144154

4. O3-acetyl-L-serine:thiosulfate 2-amino-2-carboxyethyltransferase (reducing, L-cysteine-forming), EC 2.5.1.49
   O-Acetyl-L-serine + H2S2O3 + trdrd → H+ + Acetate + Sulfite + L-Cysteine + trdox  (cytosol)
   Genes: NZ_CP004387_1_1842699_1843880 or NZ_CP004387_1_2812254_2811754 or NZ_CP004387_1_3872893_3871658

5. S-methyl-5-thioribose-1-phosphate isomerase, EC 5.3.1.23
   5-Deoxyribose-1-phosphate ⇌ 5-deoxy-D-ribulose-1-phosphate-c0  (cytosol)
   Genes: NZ_CP004387_1_2143153_2144154

Genes: NZ_CP004387_1_1842699_1843880, NZ_CP004387_1_3872893_3871658, NZ_CP004387_1_2143153_2144154, NZ_CP004387_1_2812254_2811754

Subsystem: S-methyl-5-thio-alpha-D-ribose 1-phosphate degradation II